. (ModelSEED/MicrobiomeNotebooks): Lysine biosynthesis
Organism: Parabacteroides sp. D13
14 reactions and 10 genes.
The model file names no subsystems; reactions are grouped by the subsystem or pathway that their identifiers have in BiGG, VMH, KEGG or MetaCyc, so a group may be only a fragment of its pathway.

- LL-2,6-Diaminopimelate <=> meso-2,6-Diaminopimelate in the cytosol. LL-2,6-Diaminoheptanedioate 2-epimerase (EC 5.1.1.7), encoded by LOJHAC_06775.
- ATP + meso-2,6-Diaminopimelate + UDP-N-acetylmuramoyl-L-alanyl-D-glutamate => ADP + Phosphate + H+ + UDP-N-acetylmuramoyl-L-alanyl-D-gamma-glutamyl-meso-2-6-diaminopimelate in the cytosol. UDP-N-acetylmuramoyl-L-alanyl-D-glutamate:(L)-meso-2,6-diaminoheptanedioate gamma-ligase (ADP-forming) (EC 6.3.2.13), encoded by LOJHAC_15415.
- ATP + Ala-Ala + UDP-N-acetylmuramoyl-L-alanyl-D-gamma-glutamyl-meso-2-6-diaminopimelate => ADP + Phosphate + H+ + UDP-N-acetylmuramoyl-L-alanyl-D-glutamyl-6-carboxy-L-lysyl-D-alanyl- D-alanine in the cytosol. UDP-N-acetylmuramoyl-L-alanyl-D-glutamyl-meso-2,6-diaminoheptanedioate:D-alanyl-D-alanine ligase(ADP-forming) (EC 6.3.2.10, 6.3.2.15), encoded by LOJHAC_20265 or LOJHAC_20360.
- H2O + NADP + meso-2,6-Diaminopimelate <=> NADPH + NH3 + H+ + L-2-Amino-6-oxopimelate in the cytosol. meso-2,6-diaminoheptanedioate:NADP+ oxidoreductase (deaminating) (EC 1.4.1.16), encoded by LOJHAC_21445.
- L-2-Amino-6-oxopimelate => H2O + H+ + tetrahydrodipicolinate in the cytosol. rxn03012 (EC 3.5.99.-), no gene assigned.
- H2O + Acetyl-CoA + tetrahydrodipicolinate => CoA + L-2-Acetamido-6-oxopimelate in the cytosol. Acetyl-CoA:L-2,3,4,5-tetrahydrodipicolinate N2-acetyltransferase (EC 2.3.1.89), encoded by LOJHAC_00185.
- NADP + tetrahydrodipicolinate <=> NADPH + H+ + Dihydrodipicolinate in the cytosol. 2,3,4,5-Tetrahydrodipicolinate:NADP+ oxidoreductase (EC 1.3.1.26), encoded by LOJHAC_17290.
- H2O + NADP + tetrahydrodipicolinate <=> NADPH + H+ + (2S,4S)-4-Hydroxy-2,3,4,5-tetrahydrodipicolinate in the cytosol. 2,3,4,5-tetrahydrodipicolinate:NADP+ 4-oxidoreductase, encoded by LOJHAC_17290.
- H2O + NAD + tetrahydrodipicolinate <=> NADH + H+ + (2S,4S)-4-Hydroxy-2,3,4,5-tetrahydrodipicolinate in the cytosol. 2,3,4,5-tetrahydrodipicolinate:NAD+ 4-oxidoreductase (EC 1.17.1.8), encoded by LOJHAC_17290.
- H+ + meso-2,6-Diaminopimelate => CO2 + L-Lysine in the cytosol. meso-2,6-diaminoheptanedioate carboxy-lyase (L-lysine-forming) (EC 4.1.1.20), encoded by LOJHAC_13145.
- NADH + 2-Oxoglutarate + L-Lysine + H+ => H2O + NAD + Saccharopine in the cytosol. N6-(L-1,3-Dicarboxypropyl)-L-lysine:NAD+ oxidoreductase (L-lysine-forming) (EC 1.5.1.7), no gene assigned.
- 2-Oxoglutarate + LL-2,6-Diaminopimelate => H2O + L-Glutamate + H+ + tetrahydrodipicolinate in the cytosol. LL-2,6-diaminoheptanedioate:2-oxoglutarate aminotransferase (EC 2.6.1.83), encoded by LOJHAC_06780.
- Pyruvate + L-Aspartate4-semialdehyde => H2O + H+ + (2S,4S)-4-Hydroxy-2,3,4,5-tetrahydrodipicolinate in the cytosol. L-aspartate-4-semialdehyde hydro-lyase [adding pyruvate and cyclizing; (2S,4S)-4-hydroxy-2,3,4,5-tetrahydrodipicolinate-forming] (EC 4.3.3.7), encoded by LOJHAC_04095.
- L-2-Aminoadipate + 2-Oxoglutarate => 2-Oxoadipate + L-Glutamate in the cytosol. L-2-Aminoadipate:2-oxoglutarate aminotransferase (EC 2.6.1.39), no gene assigned.

Genes: LOJHAC_00185, LOJHAC_06775, LOJHAC_15415, LOJHAC_21445, LOJHAC_13145, LOJHAC_06780, LOJHAC_20265, LOJHAC_20360, LOJHAC_17290, LOJHAC_04095